645512.3 (emmamglass/ProbioticsAndWomensHealth): Ubiquinone and other terpenoid-quinone biosynthesis
Organism: Jonquetella anthropi E3_33 E1
15 reactions and 12 genes.
The model file names no subsystems; reactions are grouped by the subsystem or pathway that their identifiers have in BiGG, VMH, KEGG or MetaCyc, so a group may be only a fragment of its pathway.
The model names genes by KEGG entries, such as rub:GBA63_22220. These are probably homologs, not this organism's own genes.

1. R08774 (rxn15783_c), EC 2.1.1.201
   S-Adenosyl-L-methionine + 2-Polyprenyl-6-methoxy-1,4-benzoquinone <=> 2-Polyprenyl-3-methyl-6-methoxy-1,4-benzoquinone + S-Adenosyl-homocysteine + H+  (cytosol)
   Genes: rub:GBA63_22220 or pdt:Prede_2547 or dcb:C3Y92_07435

2. S-Adenosyl-L-Methione:Demethylmenaquinone Methyltransferase (rxn06831_c), EC 2.1.1.163
   2dmmq7 + S-Adenosyl-L-methionine <=> mql7 + S-Adenosyl-homocysteine + H+  (cytosol)
   Genes: rub:GBA63_22220 or pdt:Prede_2547 or dcb:C3Y92_07435

3. S-adenosyl-L-methione:demethylmenaquinol methyltransferase (rxn16584_c), EC 2.1.1.163
   Demethylmenaquinol + S-Adenosyl-L-methionine <=> Menaquinol + S-Adenosyl-homocysteine + H+  (cytosol)
   Genes: rub:GBA63_22220 or pdt:Prede_2547 or dcb:C3Y92_07435

4. R05614 (rxn32357_c), EC 2.1.1.64
   2-Octaprenyl-3-methyl-5-hydroxy-6-methoxy-1,4-benzoquinone + S-Adenosyl-L-methionine <=> Ubiquinone-8 + S-Adenosyl-homocysteine + 3 H+  (cytosol)
   Genes: lfa:LFA_1709

5. S-Adenosyl-L-Methionine:3-(All-Trans-Octaprenyl)Benzene-1,2-Diol 2-O-Methyltransferase (rxn03395_c), EC 2.1.1.222
   2-Octaprenyl-6-hydroxyphenol + S-Adenosyl-L-methionine <=> 2-Octaprenyl-6-methoxyphenol + S-Adenosyl-homocysteine + H+  (cytosol)
   Genes: lfa:LFA_1709

6. S-Adenosyl-L-Methionine:3-Polyprenylcatechol 1-O-Methyltransferase; (rxn33220_c), EC 2.1.1.-, 2.1.1.222
   3-Polyprenylcatechol + S-Adenosyl-L-methionine <=> 2-Polyprenyl-6-methoxyphenol + S-Adenosyl-homocysteine + H+  (cytosol)
   Genes: lfa:LFA_1709

7. R08781 (rxn15785_c), EC 2.1.1.114, 2.1.1.64
   2-Polyprenyl-3-methyl-5-hydroxy-6-methoxy-1,4-benzoquinone + S-Adenosyl-L-methionine <=> Q + S-Adenosyl-homocysteine  (cytosol)
   Genes: lfa:LFA_1709

8. Nadh:Menaquinone Oxidoreductase (rxn11156_c), EC 1.6.5.2
   NADH + H+ + mql7 <=> NAD + Menaquinol  (cytosol)
   Genes: bbp:BBPR_1114

9. rxn03397_c, EC 2.1.1.201
   2-Octaprenyl-6-methoxy-1,4-benzoquinone + S-Adenosyl-L-methionine => 2-Octaprenyl-3-methyl-6-methoxy-1,4-benzoquinone + S-Adenosyl-homocysteine + H+  (cytosol)
   Genes: rub:GBA63_22220 or pdt:Prede_2547 or dcb:C3Y92_07435

10. rxn04674 (rxn04674_c), EC 2.1.1.163
   Demethylphylloquinone + S-Adenosyl-L-methionine => Vitamin K1 + S-Adenosyl-homocysteine + H+  (cytosol)
   Genes: rub:GBA63_22220 or pdt:Prede_2547 or dcb:C3Y92_07435

11. Tyrosine Transaminase (rxn37937_c), EC 2.6.1.1, 2.6.1.5, 2.6.1.57
   L-Tyrosine + 2-Oxoglutarate <=> p-hydroxyphenylpyruvate + L-Glutamate  (cytosol)
   Genes: aco:Amico_0368 or meg:DKB62_03355 or mdv:C5Q96_00430 or aco:Amico_1183 or sti:Sthe_0843

12. 4-Hydroxyphenylpyruvate:Oxygen Oxidoreductase (Hydroxylating,Decarboxylating) (rxn01827_c), EC 1.13.11.27
   O2 + p-hydroxyphenylpyruvate => CO2 + Homogentisate  (cytosol)

13. 4-Hydroxybenzoyl-CoA hydrolase (rxn00965_c), EC 3.1.2.23
   4-Hydroxybenzoyl-CoA + H2O => 4-Hydroxybenzoate + CoA + H+  (cytosol)
   Genes: bcu:BCAH820_3039

14. RXN-2562 (rxn23800_c), EC 2.1.1.95
   delta-Tocopherol + S-Adenosyl-L-methionine => beta-Tocopherol + S-Adenosyl-homocysteine + H+  (cytosol)
   Genes: cwa:CwatDRAFT_0798

15. S-adenosyl-L-methionine:gamma-tocopherol 5-O-methyltransferase (rxn27334_c), EC 2.1.1.95
   gamma-Tocopherol + S-Adenosyl-L-methionine => Vitamin E + S-Adenosyl-homocysteine + H+  (cytosol)
   Genes: cwa:CwatDRAFT_0798